EMBL GEMs Arsenophonus symbiont of Lipoptena fortisetosa CB: Cofactor and Prosthetic Group Biosynthesis
Organism: Arsenophonus symbiont of Lipoptena fortisetosa CB
92 reactions and 68 genes.
The model file names no subsystems; reactions are grouped by the subsystem or pathway that their identifiers have in BiGG, VMH, KEGG or MetaCyc, so a group may be only a fragment of its pathway.

1. 4-amino-4-deoxychorismate synthase (ADCS), EC 2.6.1.85
   Chorismate + L-Glutamine => 4-amino-4-deoxychorismate + L-Glutamate  (cytosol)
   Genes: WP_066283192.1 and WP_066283792.1

2. 4-aminobenzoate synthase (ADCL), EC 4.1.3.38
   4-amino-4-deoxychorismate => 4-Aminobenzoate + H+ + Pyruvate  (cytosol)
   Genes: WP_066282667.1

3. Dihydropteroate synthase (DHPS2), EC 2.5.1.15
   4-Aminobenzoate + 6-hydroxymethyl-dihydropterin pyrophosphate => Dihydropteroate + Diphosphate  (cytosol)
   Genes: WP_066284000.1

4. Dihydrofolate synthase (DHFS), EC 6.3.2.17
   ATP + Dihydropteroate + L-Glutamate => ADP + 7,8-Dihydrofolate + H+ + Phosphate  (cytosol)
   Genes: WP_066284163.1

5. Dihydrofolate reductase (DHFR), EC 1.5.1.3
   7,8-Dihydrofolate + H+ + NADPH <=> NADP+ + 5,6,7,8-Tetrahydrofolate  (cytosol)
   Genes: WP_066283508.1

6. 1-deoxy-D-xylulose 5-phosphate synthase (DXPS), EC 2.2.1.7
   Glyceraldehyde 3-phosphate + H+ + Pyruvate => CO2 + 1-deoxy-D-xylulose 5-phosphate  (cytosol)
   Genes: WP_066284151.1

7. 1-deoxy-D-xylulose reductoisomerase (DXPRIi), EC 1.1.1.267
   1-deoxy-D-xylulose 5-phosphate + H+ + NADPH => 2-C-methyl-D-erythritol 4-phosphate + NADP+  (cytosol)
   Genes: WP_066282532.1

8. 2-C-methyl-D-erythritol 4-phosphate cytidylyltransferase (MEPCT), EC 2.7.7.60
   2-C-methyl-D-erythritol 4-phosphate + CTP + H+ => 4-(cytidine 5'-diphospho)-2-C-methyl-D-erythritol + Diphosphate  (cytosol)
   Genes: WP_066283767.1

9. 4-(cytidine 5'-diphospho)-2-C-methyl-D-erythritol kinase (CDPMEK), EC 2.7.1.148
   4-(cytidine 5'-diphospho)-2-C-methyl-D-erythritol + ATP => 2-phospho-4-(cytidine 5'-diphospho)-2-C-methyl-D-erythritol + ADP + H+  (cytosol)
   Genes: WP_066283783.1

10. 2-C-methyl-D-erythritol 2,4-cyclodiphosphate synthase (MECDPS), EC 4.6.1.12
   2-phospho-4-(cytidine 5'-diphospho)-2-C-methyl-D-erythritol => 2-C-methyl-D-erythritol 2,4-cyclodiphosphate + CMP  (cytosol)
   Genes: WP_066283769.1

11. 2C-methyl-D-erythritol 2,4 cyclodiphosphate dehydratase (MECDPDH2)
   2-C-methyl-D-erythritol 2,4-cyclodiphosphate + NADH => 1-hydroxy-2-methyl-2-(E)-butenyl 4-diphosphate + H2O + NAD+  (cytosol)
   Genes: WP_066282757.1

12. 1-hydroxy-2-methyl-2-(E)-butenyl 4-diphosphate reductase (dmpp) (DMPPS), EC 1.17.1.2
   H+ + 1-hydroxy-2-methyl-2-(E)-butenyl 4-diphosphate + NADH => Dimethylallyl diphosphate + H2O + NAD+  (cytosol)
   Genes: WP_066283150.1 or WP_066283873.1

13. Dimethylallyltranstransferase (DMATT), EC 2.5.1.1
   Dimethylallyl diphosphate + Isopentenyl diphosphate => Geranyl diphosphate + Diphosphate  (cytosol)
   Genes: WP_066283105.1

14. Geranyltranstransferase (GRTT), EC 2.5.1.10
   Geranyl diphosphate + Isopentenyl diphosphate => Farnesyl diphosphate + Diphosphate  (cytosol)
   Genes: WP_066283105.1

15. Octaprenyl pyrophosphate synthase (OCTDPS), EC 2.5.1.90
   Farnesyl diphosphate + 5 Isopentenyl diphosphate => All-trans-Octaprenyl diphosphate + 5 Diphosphate  (cytosol)
   Genes: WP_066283989.1

16. 1,4-dihydroxy-2-naphthoate octaprenyltransferase (DHNAOT)
   1,4-Dihydroxy-2-naphthoate + All-trans-Octaprenyl diphosphate => 2-Demethylmenaquinone 8 + CO2 + H+ + Diphosphate  (cytosol)

17. Hydroxybenzoate octaprenyltransferase (HBZOPT), EC 2.5.1.39
   4-Hydroxybenzoate + All-trans-Octaprenyl diphosphate => 3-Octaprenyl-4-hydroxybenzoate + Diphosphate  (cytosol)
   Genes: WP_066284042.1

18. Octaprenyl-hydroxybenzoate decarboxylase (OPHBDC), EC 4.1.1.98
   3-Octaprenyl-4-hydroxybenzoate + H+ => 2-Octaprenylphenol + CO2  (cytosol)
   Genes: WP_066283753.1 or WP_066284161.1 or (WP_066283753.1 and WP_066284161.1)

19. 2-Octaprenylphenol hydroxylase (OPHHX)
   2-Octaprenylphenol + 0.5 O2 => 2-Octaprenyl-6-hydroxyphenol  (cytosol)
   Genes: WP_066283751.1

20. Undecaprenyl diphosphate synthase (UDCPDPS), EC 2.5.1, 2.5.1.31, 2.5.1.
   Farnesyl diphosphate + 8 Isopentenyl diphosphate => 8 Diphosphate + Undecaprenyl diphosphate  (cytosol)
   Genes: WP_066282530.1

21. 1-hydroxy-2-methyl-2-(E)-butenyl 4-diphosphate reductase (ipdp) (IPDPS), EC 1.17.1.2
   H+ + 1-hydroxy-2-methyl-2-(E)-butenyl 4-diphosphate + NADH => H2O + Isopentenyl diphosphate + NAD+  (cytosol)
   Genes: WP_066283150.1 or WP_066283873.1

22. 2C-methyl-D-erythritol 2,4 cyclodiphosphate dehydratase (MECDPDH5)
   2-C-methyl-D-erythritol 2,4-cyclodiphosphate + 2 Flavodoxin reduced + H+ => 2 Flavodoxin semi oxidized + 1-hydroxy-2-methyl-2-(E)-butenyl 4-diphosphate + H2O  (cytosol)
   Genes: WP_066282757.1 and WP_066283660.1

23. Pyridoxine 5'-phosphate synthase (PDX5PS)
   1-deoxy-D-xylulose 5-phosphate + NAD+ + O-Phospho-4-hydroxy-L-threonine => CO2 + H+ + 2 H2O + NADH + Pyridoxine 5'-phosphate + Phosphate  (cytosol)
   Genes: WP_066283500.1 and WP_066284123.1

24. Pyridoxine 5'-phosphate oxidase (PDX5POi), EC 1.4.3.5
   O2 + Pyridoxine 5'-phosphate => Hydrogen peroxide + Pyridoxal 5'-phosphate  (cytosol)
   Genes: WP_066282560.1

25. D-alanine transaminase (ALATA_D2)
   D-Alanine + Pyridoxal 5'-phosphate => Pyridoxamine 5'-phosphate + Pyruvate  (cytosol)
   Genes: WP_066283727.1

26. Pyridoxamine 5'-phosphate oxidase (PYAM5PO), EC 1.4.3.5
   H2O + O2 + Pyridoxamine 5'-phosphate => Hydrogen peroxide + Ammonium + Pyridoxal 5'-phosphate  (cytosol)
   Genes: WP_066282560.1

27. Alanine transaminase (ALATA_L2)
   L-Alanine + Pyridoxal 5'-phosphate => Pyridoxamine 5'-phosphate + Pyruvate  (cytosol)
   Genes: WP_066283727.1

28. Gamma-glutamylcysteine synthetase (GLUCYS), EC 6.3.2.2
   ATP + L-Cysteine + L-Glutamate => ADP + Gamma-L-Glutamyl-L-cysteine + H+ + Phosphate  (cytosol)
   Genes: WP_066283441.1

29. Glutathione synthetase (GTHS), EC 6.3.2.3
   ATP + Gamma-L-Glutamyl-L-cysteine + Glycine => ADP + Reduced glutathione + H+ + Phosphate  (cytosol)
   Genes: WP_066282909.1

30. Glutathione oxidoreductase (GTHOr), EC 1.8.1.7
   Oxidized glutathione + H+ + NADPH <=> 2 Reduced glutathione + NADP+  (cytosol)

31. O-Phospho-4-hydroxy-L-threonine:2-oxoglutarate aminotransferase (OHPBAT), EC 2.6.1.52
   L-Glutamate + 2-Oxo-3-hydroxy-4-phosphobutanoate <=> 2-Oxoglutarate + O-Phospho-4-hydroxy-L-threonine  (cytosol)
   Genes: WP_066283881.1

32. S-adenosylmethione:2-demthylmenaquinole methyltransferase (menaquinone 8) (AMMQLT8), EC 2.1.1.163
   2-Demethylmenaquinol 8 + S-Adenosyl-L-methionine => S-Adenosyl-L-homocysteine + H+ + Menaquinol 8  (cytosol)
   Genes: WP_066283747.1

33. Biotin synthase (ala-L producing) (BTS2)
   L-Cysteine + Dethiobiotin => L-Alanine + Biotin + 2 H+  (cytosol)
   Genes: WP_066283175.1

34. Biotin synthase (BTS3r), EC 2.8.1.6
   Dethiobiotin + 2 Sulfur <=> Biotin + Hydrogen sulfide  (cytosol)

35. Biotin synthase (BTS4), EC 2.8.1.6
   S-Adenosyl-L-methionine + Dethiobiotin + Sulfur => Biotin + 5'-Deoxyadenosine + H+ + L-Methionine  (cytosol)
   Genes: WP_066283175.1

36. 5'-deoxyadenosine nuclosidase (5DOAN)
   5'-Deoxyadenosine + H2O => 5'-deoxyribose + Adenine  (cytosol)

37. Chorismate pyruvate lyase (CHRPL), EC 4.1.3.40
   Chorismate => 4-Hydroxybenzoate + Pyruvate  (cytosol)

38. 3,4-Dihydroxy-2-butanone-4-phosphate synthase (DB4PS), EC 4.1.99.12
   D-Ribulose 5-phosphate => 3,4-dihydroxy-2-butanone 4-phosphate + Formate + H+  (cytosol)
   Genes: WP_066283620.1

39. Riboflavin synthase (RBFSa), EC 2.5.1.78
   4-(1-D-Ribitylamino)-5-aminouracil + 3,4-dihydroxy-2-butanone 4-phosphate => 6,7-Dimethyl-8-(1-D-ribityl)lumazine + 2 H2O + Phosphate  (cytosol)
   Genes: WP_066283914.1

40. Riboflavin synthase (RBFSb), EC 2.5.1.9
   2 6,7-Dimethyl-8-(1-D-ribityl)lumazine => 4-(1-D-Ribitylamino)-5-aminouracil + Riboflavin  (cytosol)
   Genes: WP_066283099.1

41. Flavin reductase (FLVR), EC 1.5.1.41
   H+ + NADPH + Riboflavin => NADP+ + Reduced riboflavin  (cytosol)
   Genes: WP_066283756.1

42. Flavin reductase (NAD) (FLVRx), EC 1.5.1.41
   H+ + NADH + Riboflavin => NAD+ + Reduced riboflavin  (cytosol)
   Genes: WP_066283756.1

43. Riboflavin kinase (RBFK), EC 2.7.1.26
   ATP + Riboflavin => ADP + FMN + H+  (cytosol)
   Genes: WP_066283158.1

44. FMN adenylyltransferase (FMNAT), EC 2.7.7.2
   ATP + FMN + H+ => FAD + Diphosphate  (cytosol)
   Genes: WP_066283158.1

45. FMN reductase (FMNRx), EC 1.5.1.42
   FMN + H+ + NADH => Reduced FMN + NAD+  (cytosol)
   Genes: WP_066283756.1

46. FMN reductase (FMNRx2), EC 1.5.1.39
   FMN + H+ + NADPH => Reduced FMN + NADP+  (cytosol)
   Genes: WP_066283756.1

47. Erythrose 4-phosphate dehydrogenase (E4PD), EC 1.2.1.72
   D-Erythrose 4-phosphate + H2O + NAD+ <=> 4-Phospho-D-erythronate + 2 H+ + NADH  (cytosol)
   Genes: WP_066282629.1 or WP_066283033.1

48. Erythronate 4-phosphate (4per) dehydrogenase (PERD), EC 1.1.1.290
   4-Phospho-D-erythronate + NAD+ <=> H+ + NADH + 2-Oxo-3-hydroxy-4-phosphobutanoate  (cytosol)
   Genes: WP_066283364.1

49. FAD reductase (FADRx), EC 1.5.1.45
   FAD + H+ + NADH => FADH2 + NAD+  (cytosol)
   Genes: WP_066283756.1

50. GDP diphosphokinase (GDPDPK), EC 2.7.6.5
   ATP + GDP => AMP + H+ + Guanosine 3',5'-bis(diphosphate)  (cytosol)
   Genes: WP_066283048.1 or WP_083495541.1

51. Guanosine-3',5'-bis(diphosphate) 3'-diphosphatase (PPGPPDP), EC 3.1.7.2
   H2O + Guanosine 3',5'-bis(diphosphate) => GDP + Diphosphate  (cytosol)
   Genes: WP_083495541.1

52. GTP cyclohydrolase I (GTPCI), EC 3.5.4.16
   GTP + H2O => 2-Amino-4-hydroxy-6-(erythro-1,2,3-trihydroxypropyl)dihydropteridine triphosphate + Formate + H+  (cytosol)
   Genes: WP_066283265.1

53. Dihydroneopterin triphosphate pyrophosphatase (DNTPPA), EC 3.6.1.67
   2-Amino-4-hydroxy-6-(erythro-1,2,3-trihydroxypropyl)dihydropteridine triphosphate + H2O => Dihydroneopterin monophosphate + H+ + Diphosphate  (cytosol)
   Genes: WP_066283487.1 or WP_066284020.1 or WP_066284071.1

54. Dihydroneopterin monophosphate dephosphorylase (DNMPPA), EC 3.6.1.-
   Dihydroneopterin monophosphate + H2O => Dihydroneopterin + Phosphate  (cytosol)
   Genes: WP_066283487.1 or WP_066284020.1

55. Dihydroneopterin aldolase reversible (DHNPA2r), EC 4.1.2.25
   Dihydroneopterin <=> 6-hydroxymethyl dihydropterin + Glycolaldehyde  (cytosol)
   Genes: WP_066283635.1

56. 6-hydroxymethyl-dihydropterin pyrophosphokinase (HPPK2), EC 2.7.6.3
   6-hydroxymethyl dihydropterin + ATP => 6-hydroxymethyl-dihydropterin pyrophosphate + AMP + H+  (cytosol)
   Genes: WP_066283066.1

57. GTP cyclohydrolase II (25drapp) (GTPCII2), EC 3.5.4.25
   GTP + 3 H2O => 2,5-Diamino-6-(ribosylamino)-4-(3H)-pyrimidinone 5'-phosphate + Formate + 2 H+ + Diphosphate  (cytosol)
   Genes: WP_066284134.1

58. Diaminohydroxyphosphoribosylaminopryrimidine deaminase (25drapp) (DHPPDA2), EC 3.5.4.26
   2,5-Diamino-6-(ribosylamino)-4-(3H)-pyrimidinone 5'-phosphate + H+ + H2O => 5-Amino-6-(5'-phosphoribosylamino)uracil + Ammonium  (cytosol)
   Genes: WP_066283098.1

59. 5-amino-6-(5-phosphoribosylamino)uracil reductase (APRAUR), EC 1.1.1.193
   5-Amino-6-(5'-phosphoribosylamino)uracil + H+ + NADPH => 5-Amino-6-(5'-phosphoribitylamino)uracil + NADP+  (cytosol)
   Genes: WP_066283098.1

60. Pyrimidine phosphatase (PMDPHT), EC 3.1.3.-
   5-Amino-6-(5'-phosphoribitylamino)uracil + H2O => 4-(1-D-Ribitylamino)-5-aminouracil + Phosphate  (cytosol)

61. GTP diphosphokinase (GTPDPK), EC 2.7.6.5
   ATP + GTP => AMP + Guanosine 3'-diphosphate 5'-triphosphate + H+  (cytosol)
   Genes: WP_066283048.1

62. Guanosine 3'-diphosphate 5'-triphosphate 3'-diphosphatase (GDPTPDP), EC 3.1.7.2
   Guanosine 3'-diphosphate 5'-triphosphate + H2O => GTP + Diphosphate  (cytosol)
   Genes: WP_083495541.1

63. Lipoyl(octanoyl) transferase (LIPOCT)
   H+ + Octanoyl-ACP (n-C8:0ACP) => Acyl carrier protein + Octanoate (protein bound)  (cytosol)
   Genes: WP_066283675.1

64. Lipoate synthase (LIPOS)
   [4Fe-4S] iron-sulfur cluster + 2 S-Adenosyl-L-methionine + H+ + NAD+ + Octanoate (protein bound) => [2Fe-2S] iron-sulfur cluster + 2 5'-Deoxyadenosine + 2 Fe2+ + Lipoate (protein bound) + 2 L-Methionine + NADH  (cytosol)
   Genes: WP_066283674.1

65. Biotin synthase (BTS5)
   [2Fe-2S] iron-sulfur cluster + S-Adenosyl-L-methionine + Dethiobiotin => [2Fe-1S] desulfurated iron-sulfur cluster + Biotin + 5'-Deoxyadenosine + H+ + L-Methionine  (cytosol)
   Genes: WP_066283175.1

66. ISC [2Fe-2S] regeneration (I2FE2SR)
   [2Fe-1S] desulfurated iron-sulfur cluster + IscS with bound sulfur + IscU scaffold protein => 4 H+ + IscS sulfur acceptor protein + IscU with bound [2Fe-2S] cluster  (cytosol)

67. ISC Cysteine desulfuration (ICYSDS)
   L-Cysteine + IscS sulfur acceptor protein => L-Alanine + IscS with bound sulfur  (cytosol)
   Genes: WP_083495539.1

68. ISC [2Fe-2S] Transfer (I2FE2ST)
   4 H+ + IscU with bound [2Fe-2S] cluster => [2Fe-2S] iron-sulfur cluster + IscU scaffold protein  (cytosol)

69. SUF [2Fe-2S] regeneration (S2FE2SR)
   [2Fe-1S] desulfurated iron-sulfur cluster + ATP + H2O + SufBCD scaffold complex + SufSE with bound sulfur => ADP + 5 H+ + Phosphate + SufBCD with bound [2Fe-2S] cluster + SufSE sulfur acceptor complex  (cytosol)
   Genes: WP_066282690.1 and WP_066282695.1 and WP_066282698.1 and WP_066284137.1 and WP_066284139.1

70. SUF [2Fe-2S] Synthesis II (S2FE2SS2)
   ATP + FADH2 + 2 Fe2+ + H2O + SufBCD with bound [2Fe-2S] cluster + 2 SufSE with bound sulfur => ADP + FAD + 7 H+ + Phosphate + SufBCD with two bound [2Fe-2S] clusters + 2 SufSE sulfur acceptor complex  (cytosol)

71. SUF [4Fe-4S] Reduction (S4FE4SR)
   FADH2 + 2 H+ + SufBCD with two bound [2Fe-2S] clusters => FAD + SufBCD with bound [4Fe-4S] cluster  (cytosol)
   Genes: WP_066282690.1 and WP_066284137.1 and WP_066284139.1

72. SUF [4Fe-4S] Transfer (S4FE4ST)
   4 H+ + SufBCD with bound [4Fe-4S] cluster => [4Fe-4S] iron-sulfur cluster + SufBCD scaffold complex  (cytosol)
   Genes: WP_066282689.1 and WP_066282690.1 and WP_066284137.1 and WP_066284139.1

73. Iron-sulfur cluster damage (peroxide, spontaneous) (FESD1s)
   2 [4Fe-4S] iron-sulfur cluster + 2 H+ + Hydrogen peroxide => 2 [3Fe-4S] damaged iron-sulfur cluster + 2 Fe3+ + 2 H2O  (cytosol)
   Genes: none (spontaneous)

74. Iron-sulfur cluster repair (FESR)
   [3Fe-4S] damaged iron-sulfur cluster + Fe2+ => [4Fe-4S] iron-sulfur cluster  (cytosol)

75. Iron-sulfur cluster damage (nitrous oxide, spontaneous) (FESD2s)
   2 [4Fe-4S] iron-sulfur cluster + 2 H+ + 2 Nitric oxide => 2 [3Fe-4S] damaged iron-sulfur cluster + 2 Fe3+ + H2O + Nitrous oxide  (cytosol)
   Genes: none (spontaneous)

76. Fe(III) reduction (FE3Ri)
   FADH2 + 2 Fe3+ => FAD + 2 Fe2+ + 2 H+  (cytosol)
   Genes: WP_066283756.1

77. SUF Cysteine desulfuration (SCYSDS)
   L-Cysteine + SufSE sulfur acceptor complex => L-Alanine + SufSE with bound sulfur  (cytosol)
   Genes: WP_066282695.1 and WP_066282698.1

78. SUF [2Fe-2S] Transfer (S2FE2ST)
   4 H+ + SufBCD with bound [2Fe-2S] cluster => [2Fe-2S] iron-sulfur cluster + SufBCD scaffold complex  (cytosol)
   Genes: WP_066282689.1 and WP_066282690.1 and WP_066284137.1 and WP_066284139.1

79. NAD diphosphatase (NADDP), EC 3.6.1.9
   H2O + NAD+ => AMP + 2 H+ + NMN  (cytosol)
   Genes: WP_066282553.1

80. Nicotinamide-nucleotide adenylyltransferase (NMNAT), EC 2.7.7.18
   ATP + H+ + NMN => NAD+ + Diphosphate  (cytosol)
   Genes: WP_066283921.1

81. NAD kinase (NADK), EC 2.7.1.23
   ATP + NAD+ => ADP + H+ + NADP+  (cytosol)
   Genes: WP_066283703.1

82. NAD synthase (nh3) (NADS1), EC 6.3.1.5
   ATP + Deamino-NAD+ + Ammonium => AMP + H+ + NAD+ + Diphosphate  (cytosol)
   Genes: WP_066283733.1

83. Nicotinic acid mononucleotide pyrophosphorylase (NAMNPP), EC 6.3.4.21
   ATP + H2O + Nicotinate + 5-Phospho-alpha-D-ribose 1-diphosphate => ADP + Nicotinate D-ribonucleotide + Phosphate + Diphosphate  (cytosol)
   Genes: WP_066283852.1

84. Naphthoate synthase (NPHS), EC 4.1.3.36
   O-Succinylbenzoyl-CoA => CoA + 1,4-Dihydroxy-2-naphthoate  (cytosol)

85. Pantothenate kinase (PNTK), EC 2.7.1.33
   ATP + (R)-Pantothenate => D-4'-Phosphopantothenate + ADP + H+  (cytosol)
   Genes: WP_066283414.1

86. Phosphopantothenate-cysteine ligase (PPNCL2), EC 6.3.2.5
   D-4'-Phosphopantothenate + CTP + L-Cysteine => N-((R)-4-Phosphopantothenoyl)-L-cysteine + CMP + H+ + Diphosphate  (cytosol)
   Genes: WP_066282786.1

87. Phosphopantothenoylcysteine decarboxylase (PPCDC), EC 4.1.1.36
   N-((R)-4-Phosphopantothenoyl)-L-cysteine + H+ => CO2 + Pantetheine 4'-phosphate  (cytosol)
   Genes: WP_066282786.1

88. Pantetheine-phosphate adenylyltransferase (PTPATi), EC 2.7.7.3
   ATP + H+ + Pantetheine 4'-phosphate => Dephospho-CoA + Diphosphate  (cytosol)
   Genes: WP_066282804.1

89. Dephospho-CoA kinase (DPCOAK), EC 2.7.1.24
   ATP + Dephospho-CoA => ADP + CoA + H+  (cytosol)
   Genes: WP_066282889.1

90. Ribosylnicotinamide kinase (RNMK), EC 2.7.1.22
   ATP + N Ribosylnicotinamide C11H15N2O5 => ADP + H+ + NMN  (cytosol)

91. Thiamine kinase (TMK), EC 2.7.1.89
   ATP + Thiamin => ADP + H+ + Thiamin monophosphate  (cytosol)

92. Thiamine-phosphate kinase (TMPK), EC 2.7.4.16
   ATP + Thiamin monophosphate => ADP + Thiamine diphosphate  (cytosol)
   Genes: WP_066283103.1